One subsystem of GCA_000742135.1 (dienerlab/2026_strain_course), a genome-scale metabolic model of an organism or community that the file does not name: 3 reactions and 20 genes.

1. beta-alanine:2-oxoglutarate aminotransferase, EC 2.6.1.19
   2-Oxoglutarate + beta-Alanine <=> L-Glutamate + 3-Oxopropanoate  (cytosol)
   Genes: KN046818_1_2222 or KN046818_1_3057 or KN046818_1_4319 or KN046818_1_705 or KN046818_1_987
   KEGG R00908; MetaNetX MNXR95862

2. 4-Aminobutanoate:2-oxoglutarate aminotransferase, EC 2.6.1.19
   2-Oxoglutarate + GABA <=> L-Glutamate + 4-Oxobutanoate  (cytosol)
   Genes: KN046818_1_2222 or KN046818_1_3057 or KN046818_1_4319 or KN046818_1_705 or KN046818_1_987
   KEGG R01648; MetaNetX MNXR95186

3. Succinate-semialdehyde:NADP+ oxidoreductase, EC 1.2.1.79
   H2O + NADP + 4-Oxobutanoate => 2 H+ + NADPH + Succinate  (cytosol)
   Genes: KN046818_1_1027 or KN046818_1_1071 or KN046818_1_1491 or KN046818_1_1497 or KN046818_1_1904 or KN046818_1_1952 or KN046818_1_2089 or KN046818_1_2340 or KN046818_1_2345 or KN046818_1_3190 or KN046818_1_3591 or KN046818_1_374 or KN046818_1_389 or KN046818_1_706 or KN046818_1_84
   KEGG R00714; MetaNetX MNXR104541

Subsystem: 4-aminobutanoate degradation II